One subsystem of Generated by homology with MetaCyc database (JunGeng/Microbiota-D3), a genome-scale metabolic model of Phocaeicola dorei DSM 17855: 3 reactions and 4 genes.

reaction | equation | compartment | EC | gene rule | PMID
1,5-anhydro-D-fructose reductase | 1,5-anhydro-D-fructose + NADH-P-OR-NOP + H+ -> 1,5-anhydro-D-mannitol + NAD(P)+ | system | 1.1.1.292 | GKD17_RS04925 | -
phosphohexose isomerase;phosphoglucose isomerase;glucose-6-phosphate isomerase;Glucose-6-phosphate isomerase;glucose 6-phosphate isomerase | D-glucose-6-phosphate <-> beta-D-fructofuranose 6-phosphate | system | 5.3.1.9 | GKD17_RS15655 | -
phosphomannose isomerase;mannose-6-phosphate isomerase | D-mannose-6-phosphate <-> beta-D-fructofuranose 6-phosphate | system | 5.3.1.8 | GKD17_RS07460 or GKD17_RS14905 | -

Subsystem: 1,5-anhydrofructose degradation